One subsystem of 1655.52 (emmamglass/PATHGENN), a genome-scale metabolic model of Actinomyces naeslundii: 8 reactions and 11 genes.
The model file names no subsystems; reactions are grouped by the subsystem or pathway that their identifiers have in BiGG, VMH, KEGG or MetaCyc, so a group may be only a fragment of its pathway.
The model names genes by KEGG entries, such as aos:AXE84_01315. These are probably homologs, not this organism's own genes.

reaction | equation | compartment | EC | gene rule | PMID
5,10-methylenetetrahydromethanopterin:glycine hydroxymethyltransferase | H4MPT + L-Serine <=> 5,10-Methylenetetrahydromethanopterin + H2O + Glycine | cytosol | 2.1.2.-, 2.1.2.1 | aos:AXE84_01315 or ane:AN27039_0113 | -
5,10-Methylenetetrahydromethanopterin:coenzyme-F420 oxidoreductase | Reduced coenzyme F420 + 5,10-Methylenetetrahydromethanopterin <=> Coenzyme F420 + 5-Methyl-H4MPT + H+ | cytosol | 1.5.98.2, 1.5.99.11 | haly:HYG82_12020 | -
Phosphofructokinase | ATP + D-fructose-6-phosphate <=> D-fructose-1,6-bisphosphate + ADP + H+ | cytosol | 2.7.1.11 | ane:AN27039_1972 or aos:AXE84_11085 or ane:AN27039_2676 | -
Fructose-Bisphosphate Aldolase, Putative | Glycerone-phosphate + Glyceraldehyde3-phosphate <=> D-fructose-1,6-bisphosphate | cytosol | 4.1.2.13 | ane:AN27039_0597 | -
S-FORMYLGLUTATHIONE-HYDROLASE-RXN | S-Formylglutathione + H2O <=> GSH + Formate + H+ | cytosol | 3.1.2.12 | ahg:AHOG_17100 | -
Formate dehydrogenase (NADP+) | NADP + Formate => NADPH + CO2 | cytosol | 1.17.1.10, 1.2.1.43 | geo:Geob_1608 | -
carbon-monoxide,water:ferredoxin oxidoreductase | CO2 + 3 H+ + Reducedferredoxin <=> CO + H2O + Oxidizedferredoxin | cytosol | 1.2.7.4 | cthm:CFE_0172 | -
Coenzyme B:coenzyme M:methanophenazine oxidoreductase | CoM-S-S-CoB + Dihydromethanophenazine <=> HTP + Methanophenazine + CoM | cytosol | 1.8.98.1 | fls:GLV81_13430 | -

Subsystem: Methane metabolism